One subsystem of GCF_039832195.1 (pascalaldo/bigg_models_data), a genome-scale metabolic model of an organism or community that the file does not name: 6 reactions and 27 genes.
The model file names no subsystems; reactions are grouped by the subsystem or pathway that their identifiers have in BiGG, VMH, KEGG or MetaCyc, so a group may be only a fragment of its pathway.

1. CELLBpts_2
   Cellobiose [extracellular space] + 2 H+ [cytosol] + Phosphoenolpyruvate [cytosol] => Cellobiose 6 phosphate C12H21O14P [cytosol] + Pyruvate [cytosol]
   Genes: CLOINNGCF_039832195_01590 or (CLOINNGCF_039832195_13130 and CLOINNGCF_039832195_13135) or (CLOINNGCF_039832195_01490 and CLOINNGCF_039832195_01530 and CLOINNGCF_039832195_19090) or (CLOINNGCF_039832195_01585 and CLOINNGCF_039832195_01590 and CLOINNGCF_039832195_16385) or (CLOINNGCF_039832195_15000 and CLOINNGCF_039832195_15005 and CLOINNGCF_039832195_19090)

2. DACHpts
   Diacetylchitobiose [extracellular space] + Phosphoenolpyruvate [cytosol] => Diacetylchitobiose-6-phosphate [cytosol] + Pyruvate [cytosol]
   Genes: CLOINNGCF_039832195_12525 and CLOINNGCF_039832195_12530 and CLOINNGCF_039832195_12535

3. FUCpts
   L-fuculose [extracellular space] + Phosphoenolpyruvate [cytosol] => L-Fuculose 1-phosphate [cytosol] + Pyruvate [cytosol]

4. GLCADpts
   Alpha D-glucose [extracellular space] + Phosphoenolpyruvate [cytosol] => Alpha-D-glucose 6 phosphate [cytosol] + Pyruvate [cytosol]
   Genes: CLOINNGCF_039832195_01220 or CLOINNGCF_039832195_18085 or CLOINNGCF_039832195_18100 or CLOINNGCF_039832195_20490 or (CLOINNGCF_039832195_20120 and CLOINNGCF_039832195_20500)

5. D-sorbitol transport via PEP:Pyr PTS
   Phosphoenolpyruvate [cytosol] + D-Sorbitol [extracellular space] => Pyruvate [cytosol] + D-Sorbitol 6-phosphate [cytosol]
   Genes: (CLOINNGCF_039832195_04615 and CLOINNGCF_039832195_17305) or (CLOINNGCF_039832195_00415 and CLOINNGCF_039832195_00420 and CLOINNGCF_039832195_02140) or (CLOINNGCF_039832195_00410 and CLOINNGCF_039832195_00415 and CLOINNGCF_039832195_00420 and CLOINNGCF_039832195_02170)

6. TGTpts
   Phosphoenolpyruvate [cytosol] + Tagatose [extracellular space] => Pyruvate [cytosol] + D-Tagatose 6-phosphate [cytosol]
   Genes: CLOINNGCF_039832195_03940

Subsystem: PEP-dependent transporter